Stanieria-Cyanosphaera (paromita98/RECONSTRUCTION-OF-GENOME-SCALE-METABOLIC-MODEL): TCA cycle III (animals)
Organism: Stanieria cyanosphaera
23 reactions and 5 genes.

reaction | equation | compartment | EC | gene rule | PMID
rxn00256_c0: acetyl-CoA:oxaloacetate C-acetyltransferase (thioester-hydrolysing) | H2O + Acetyl-CoA + Oxaloacetate -> H+ + CoA + Citrate | cytosol | 2.3.3.3, 2.3.3.16, 2.3.3.1, 4.1.3.7 | NC_019748_1_1416239_1415154 | -
rxn00973_c0: citrate hydroxymutase | Citrate <-> Isocitrate | cytosol | 4.2.1.3, 4.2.1.4 | NC_019748_1_3231240_3233834 | -
rxn00505_c0: Isocitrate:NAD+ oxidoreductase (decarboxylating) | NAD + Isocitrate -> CO2 + NADH + 2-Oxoglutarate | cytosol | 1.1.1.286, 1.1.1.41 | - | -
rxn01388_c0: isocitrate hydro-lyase (cis-aconitate-forming) | Isocitrate <-> H2O + cis-Aconitate | cytosol | 4.2.1.3, 4.2.1.4 | NC_019748_1_3231240_3233834 | -
rxn00974_c0: citrate hydro-lyase (cis-aconitate-forming) | Citrate <-> H2O + cis-Aconitate | cytosol | 4.2.1.3, 4.2.1.4 | NC_019748_1_3231240_3233834 | -
rxn15280_c0: isocitrate hydro-lyase (cis-aconitate-forming) | D-threo-Isocitric acid <-> H2O + cis-Aconitate | cytosol | 4.2.1.3, 4.2.1.4 | NC_019748_1_3231240_3233834 | -
rxn15281_c0: isocitrate hydro-lyase (cis-aconitate-forming) | D-erythro-Isocitric acid <-> H2O + cis-Aconitate | cytosol | 4.2.1.3, 4.2.1.4 | NC_019748_1_3231240_3233834 | -
rxn15171_c0: citrate hydroxymutase | Citrate <-> D-threo-Isocitric acid | cytosol | 4.2.1.3, 4.2.1.4 | NC_019748_1_3231240_3233834 | -
rxn27955_c0: isocitrate dehydrogenase (NAD+) | NAD + D-threo-Isocitric acid -> CO2 + NADH + 2-Oxoglutarate | cytosol | 1.1.1.286, 1.1.1.41 | - | -
rxn15172_c0: citrate hydroxymutase | Citrate <-> D-erythro-Isocitric acid | cytosol | 4.2.1.3, 4.2.1.4 | NC_019748_1_3231240_3233834 | -
rxn00799_c0: (S)-malate hydro-lyase (fumarate-forming) | L-Malate <-> H2O + Fumarate | cytosol | 4.2.1.2 | NC_019748_1_273229_274602 | -
rxn08527_c0: fumarate reductase | Fumarate + Menaquinol 8 -> Succinate + Menaquinone 8 | cytosol | 1.3.5.1 | NC_019748_1_1570805_1570092 and NC_019748_1_2134632_2136218 | -
rxn00285_c0: Succinate:CoA ligase (ADP-forming) | ATP + CoA + Succinate <-> Phosphate + ADP + Succinyl-CoA | cytosol | 6.2.1.5 | - | -
rxn00306_c0: Succinate:CoA ligase (GDP-forming) | CoA + GTP + Succinate -> Phosphate + GDP + Succinyl-CoA | cytosol | 6.2.1.4 | - | -
rxn00520_c0: Succinate:CoA ligase (IDP-forming) | CoA + Succinate + ITP -> Phosphate + Succinyl-CoA + IDP | cytosol | 6.2.1.4 | - | -
rxn01733_c0: Itaconate:CoA ligase (IDP-forming) | H+ + CoA + ITP + Itaconate <-> Phosphate + IDP + Itaconyl-CoA | cytosol | 6.2.1.4 | - | -
rxn01731_c0: Itaconate:CoA ligase (ADP-forming) | H+ + ATP + CoA + Itaconate <-> Phosphate + ADP + Itaconyl-CoA | cytosol | 6.2.1.5 | - | -
rxn01732_c0: Itaconate:CoA ligase (GDP-forming) | H+ + CoA + GTP + Itaconate <-> Phosphate + GDP + Itaconyl-CoA | cytosol | 6.2.1.4 | - | -
rxn09272_c0: fumarate reductase complex (i.e. FRD, involved in anaerobic respiration, repressed in aerobic respiration) | Succinate + Ubiquinone-8 -> Fumarate + Ubiquinol-8 | cytosol | 1.3.5.1 | NC_019748_1_2134632_2136218 | -
rxn08528_c0: fumarate reductase | Fumarate + 2-Demethylmenaquinol 8 -> Succinate + 2-Demethylmenaquinone 8 | cytosol | 1.3.5.1 | NC_019748_1_1570805_1570092 and NC_019748_1_2134632_2136218 | -
rxn09417_c0: Succinic dehydrogenase | Succinate + Ubiquinone-6 -> Fumarate + Ubiquinol-6 | cytosol | 1.3.5.1 | NC_019748_1_2134632_2136218 | -
rxn13706_c0: succinate dehydrogenase (menaquinol 7:0 proton) | Fumarate [cytosol] + mql7 [extracellular space] <-> Succinate [cytosol] + Menaquinone 7 [extracellular space] | several | 1.3.5.1 | NC_019748_1_1570805_1570092 and NC_019748_1_2134632_2136218 | -
rxn13707_c0: succinate dehydrogenase (methylmenaquinol 7: 0proton) | Fumarate [cytosol] + methymenaquinol 7 [extracellular space] -> Succinate [cytosol] + methylmenaquinone 7 [extracellular space] | several | 1.3.5.1 | NC_019748_1_1570805_1570092 and NC_019748_1_2134632_2136218 | -